Organism: Homo sapiens
Category: Metabolic

Description
A triglyceride (TG, triacylglycerol, TAG, or triacylglyceride) is an ester derived from glycerol and three fatty acids. Triglycerides are the main constituents of body fat in humans and other animals, as well as vegetable fat. They are also present in the blood to enable the bidirectional transference of adipose fat and blood glucose from the liver, and are a major component of human skin oils. (Wikipedia) De novo biosynthesis of triglycerides is also known as the phosphatidic acid pathway, and it is mainly associated with the liver and adipose tissue. All membrane-localized enzymes are coloured dark green in the image. First, dihydroxyacetone phosphate (or glycerone phosphate) from glycolysis is used by the cytosolic enzyme glycerol-3-phosphate dehydrogenase [NAD(+)] to synthesize sn-glycerol 3-phosphate. Second, the mitochondrial outer membrane enzyme glycerol-3-phosphate acyltransferase esterifies an acyl-group to the sn-1 position of sn-glycerol 3-phosphate to form 1-acyl-sn-glycerol 3-phosphate (lysophosphatidic acid or LPA). The next three steps are localized to the endoplasmic reticulum membrane. The enzyme 1-acyl-sn-glycerol-3-phosphate acyltransferase converts LPA into phosphatidic acid (1,2-diacyl-sn-glycerol 3-phosphate) by esterifying an acyl-group to the sn-2 position of the glycerol backbone. Next, magnesium-dependent phosphatidate phosphatase catalyzes the conversion of phosphatidic acid into diacylglycerol. Last, the enzyme diacylglycerol O-acyltransferase synthesizes triacylglycerol from diacylglycerol and a fatty acyl-CoA.

Steps
1. NADH + Dihydroxyacetone phosphate + Hydrogen Ion => NAD + Glycerol 3-phosphate; catalyst: Glycerol-3-phosphate dehydrogenase [NAD(+)], cytoplasmic (GPD1)
2. Isoheneicosanoyl-CoA + Glycerol 3-phosphate => Coenzyme A + LPA(i-21:0/0:0); catalyst: Glycerol-3-phosphate acyltransferase 1, mitochondrial (GPAM)
3. Anteisoheptadecanoyl-CoA + LPA(i-21:0/0:0) => Coenzyme A + PA(i-21:0/a-17:0); catalyst: 1-acyl-sn-glycerol-3-phosphate acyltransferase alpha (AGPAT1)
4. Water + PA(i-21:0/a-17:0) => DG(i-21:0/a-17:0/0:0) + Phosphate; catalyst: Phosphatidate phosphatase LPIN1 (LPIN1)
5. Nonadecanoyl-CoA + DG(i-21:0/a-17:0/0:0) => Coenzyme A + TG(i-21:0/a-17:0/19:0); catalyst: Diacylglycerol O-acyltransferase 1 (DGAT1)

Linked pathways
Glycolysis via Dihydroxyacetone phosphate

Proteins
Glycerol-3-phosphate acyltransferase 1, mitochondrial (GPAM, Q9HCL2); Glycerol-3-phosphate dehydrogenase [NAD(+)], cytoplasmic (GPD1, P21695); 1-acyl-sn-glycerol-3-phosphate acyltransferase alpha (AGPAT1, Q99943); Diacylglycerol O-acyltransferase 1 (DGAT1, O75907); Phosphatidate phosphatase LPIN1 (LPIN1, Q14693)

Metabolites
Anteisoheptadecanoyl-CoA; Coenzyme A; DG(i-21:0/a-17:0/0:0); Dihydroxyacetone phosphate; Glycerol 3-phosphate; Hydrogen Ion; Isoheneicosanoyl-CoA; LPA(i-21:0/0:0); NAD; NADH; Nonadecanoyl-CoA; PA(i-21:0/a-17:0); Phosphate; TG(i-21:0/a-17:0/19:0); Water

References
PMID 18238778, PMID 21873652, PMID 16214399, PMID 8944226, PMID 24549054, PMID 7772607, PMID 14702039, PMID 17974005

Pathway: De Novo Triacylglycerol Biosynthesis TG(i-21:0/a-17:0/19:0) (SMP0041151, PW042055)